A KEGG organism pathway
Organism: Chlamydia trachomatis RC-J/943 (Prokaryotes > Bacteria > Chlamydiota > Chlamydia)
The steps and any description are KEGG's general ones. This genome's genes are matched to them by orthology.

Reactions
L-Arginine => Agmatine. L-Arginine <=> Agmatine + CO2 (R00566, EC 4.1.1.19). Catalysed by arginine decarboxylase: CTRC943_01940.
L-erythro-4-Hydroxyglutamate => (4R)-4-Hydroxy-2-oxoglutarate. L-erythro-4-Hydroxyglutamate + 2-Oxoglutarate <=> (4R)-4-Hydroxy-2-oxoglutarate + L-Glutamate (R05052, EC 2.6.1.1). Catalysed by aspartate aminotransferase: CTRC943_03350.

This pathway is Arginine and proline metabolism - Chlamydia trachomatis RC-J/943.
KEGG pathway ctcj00330
Class: Metabolism > Amino acid metabolism
